Drug metabolism in Bacillus cereus BAG1X1 1
Subsystem of AGORA2 Bacillus cereus BAG1X1 1, a genome-scale metabolic model of Bacillus cereus BAG1X1 1, version 2.01. It holds 8 reactions and 9 genes.

reaction | equation | compartment | EC | gene rule | PMID
AC5ASAc: 5-aminosalicylic acid acetylation | 5-Aminosalicylic Acid (Mesalamine) + Acetyl-CoA => N-Acetyl-5-Aminosalicylic Acid + CoA | cytosol | - | 1053170.3.2136_48.peg or 1053170.3.2880_48.peg | -
ALKP_R788e: Glycerone Phosphate Phosphohydrolase (Fostamatinib) | O2 [extracellular space] + R788 (Fostamatinib) [extracellular space] => CO2 [extracellular space] + H+ [cytosol] + phosphate [cytosol] + R406 [extracellular space] | several | - | 1053170.3.1202.peg or 1053170.3.2589.peg | -
CAP_NR: Chloramphenicol Microbiota nitroreduction | Chloramphenicol + H+ + NADPH <=> H2O + NADP+ + Nitrosochloramphenicol | cytosol | - | 1053170.3.2312.peg or 1053170.3.2563.peg | -
CZP_NR: Clonazepam Microbiota nitroreduction | Clonazepam + 3 H+ + 3 NADPH <=> 7-Aminoclonazepam + 2 H2O + 3 NADP+ | cytosol | - | 1053170.3.2312.peg or 1053170.3.2563.peg | -
DFDCYTDD: Cytidine Deaminase (Gemcitabine) | Gemcitabine + H2O + H+ => 2,2-Difluorodeoxyuridine + Ammonium | cytosol | - | 1053170.3.1249.peg or 1053170.3.3779.peg | -
FCSND: Cytosine Deaminase (5-Fluorocytosine) | 5-Fluorocytosine + H2O + H+ => 5-Fluorouracil + Ammonium | cytosol | - | 1053170.3.1059.peg | -
ISNZDAc: 5-aminosalicylic acid acetylation | Acetyl-CoA + Isoniazid <=> N-Acetylisoniazid + CoA | cytosol | - | 1053170.3.2136_48.peg or 1053170.3.2880_48.peg | -
NZP_NR: Nitrazepam Microbiota nitroreduction | 3 H+ + 3 NADPH + Nitrazepam, Benzalin, Neozepam <=> 7-Amino Nitrozepam + 2 H2O + 3 NADP+ | cytosol | - | 1053170.3.2312.peg or 1053170.3.2563.peg | -